Pathway: Carbon metabolism - Burkholderia mallei SAVP1
KEGG pathway bmv01200
Organism: Burkholderia mallei SAVP1 (Prokaryotes > Bacteria > Betaproteobacteria > Burkholderia)
Derived from the reference map by orthology, which does not show that the pathway is active here.
Class: Pathway map

Carbon metabolism is the most basic aspect of life. This map presents an overall view of central carbon metabolism, where the number of carbons is shown for each compound denoted by a circle, excluding a cofactor (CoA, CoM, THF, or THMPT) that is replaced by an asterisk. The map contains carbon utilization pathways of glycolysis (map00010), pentose phosphate pathway (map00030), and citrate cycle (map00020), and six known carbon fixation pathways (map00710 and map00720) as well as some pathways of methane metabolism (map00680). The six carbon fixation pathways are: (1) reductive pentose phosphate cycle (Calvin cycle) in plants and cyanobacteria that perform oxygenic photosynthesis, (2) reductive citrate cycle in photosynthetic green sulfur bacteria and some chemolithoautotrophs, (3) 3-hydroxypropionate bi-cycle in photosynthetic green nonsulfur bacteria, two variants of 4-hydroxybutyrate pathways in Crenarchaeota called (4) hydroxypropionate-hydroxybutyrate cycle and (5) dicarboxylate-hydroxybutyrate cycle, and (6) reductive acetyl-CoA pathway in methanogenic bacteria.

[Glycolysis (Embden-Meyerhof pathway), glucose => pyruvate (module M00001, complete in this genome)]
Step 1: alpha-D-Glucose => alpha-D-Glucose 6-phosphate. ATP + alpha-D-Glucose <=> ADP + alpha-D-Glucose 6-phosphate (R01786, EC 2.7.1.2). Catalysed by glucokinase: BMASAVP1_A0778.
Step 2: alpha-D-Glucose 6-phosphate <=> D-Fructose 6-phosphate (R13199, EC 5.3.1.9). Catalysed by glucose-6-phosphate isomerase: pgi (BMASAVP1_A1942).
Step 3: D-Fructose 6-phosphate => D-Fructose 1,6-bisphosphate. ATP + D-Fructose 6-phosphate <=> ADP + D-Fructose 1,6-bisphosphate (R00756, EC 2.7.1.11). Catalysed by 6-phosphofructokinase 2: pfk (BMASAVP1_1282).
Step 4: D-Fructose 1,6-bisphosphate <=> Glycerone phosphate + D-Glyceraldehyde 3-phosphate (R01068, EC 4.1.2.13). Catalysed by fructose-bisphosphate aldolase, class II: cbbA (BMASAVP1_A0594).
Step 5: Glycerone phosphate <=> D-Glyceraldehyde 3-phosphate. D-Glyceraldehyde 3-phosphate <=> Glycerone phosphate (R01015, EC 5.3.1.1). Catalysed by triosephosphate isomerase (TIM): tpiA (BMASAVP1_A1127).
Step 6: D-Glyceraldehyde 3-phosphate <=> 3-Phospho-D-glyceroyl phosphate. D-Glyceraldehyde 3-phosphate + Orthophosphate + NAD+ <=> 3-Phospho-D-glyceroyl phosphate + NADH + H+ (R01061, EC 1.2.1.12). Catalysed by glyceraldehyde 3-phosphate dehydrogenase (phosphorylating): gap (BMASAVP1_A0388).
Step 7: 3-Phospho-D-glyceroyl phosphate <=> 3-Phospho-D-glycerate. ATP + 3-Phospho-D-glycerate <=> ADP + 3-Phospho-D-glyceroyl phosphate (R01512, EC 2.7.2.3). Catalysed by phosphoglycerate kinase: pgk (BMASAVP1_A0591).
Step 8: 3-Phospho-D-glycerate <=> 2-Phospho-D-glycerate. 2-Phospho-D-glycerate <=> 3-Phospho-D-glycerate (R01518, EC 5.4.2.11). Catalysed by 2,3-bisphosphoglycerate-dependent phosphoglycerate mutase: gpmA (BMASAVP1_A0181); 2,3-bisphosphoglycerate-dependent phosphoglycerate mutase: BMASAVP1_A0263.
Step 9: 2-Phospho-D-glycerate <=> Phosphoenolpyruvate. 2-Phospho-D-glycerate <=> Phosphoenolpyruvate + H2O (R00658, EC 4.2.1.11). Catalysed by enolase 1/2/3: eno (BMASAVP1_A2193).
Step 10: Phosphoenolpyruvate => Pyruvate. ATP + Pyruvate <=> ADP + Phosphoenolpyruvate (R00200, EC 2.7.1.40). Catalysed by pyruvate kinase: pyk (BMASAVP1_A0593).

[Citrate cycle (TCA cycle, Krebs cycle) (module M00009, complete in this genome)]
Step 1: Acetyl-CoA + Oxaloacetate <=> Citrate. Citrate + CoA <=> Acetyl-CoA + H2O + Oxaloacetate (R00351, EC 2.3.3.1, 2.3.3.5). Catalysed by citrate synthase: gltA (BMASAVP1_1626), BMASAVP1_A0555; 2-methylcitrate synthase: BMASAVP1_0878.
Step 2: Citrate => Isocitrate. Citrate <=> cis-Aconitate + H2O (R01325, EC 4.2.1.3). Catalysed by aconitate hydratase: acnA (BMASAVP1_1615). Then: Isocitrate <=> cis-Aconitate + H2O (R01900, EC 4.2.1.3). Catalysed by aconitate hydratase: acnA. Alternatively: Citrate <=> Isocitrate (R01324, EC 4.2.1.3). Catalysed by aconitate hydratase: acnA.
Step 3: Isocitrate => 2-Oxoglutarate. Isocitrate + NADP+ <=> Oxalosuccinate + NADPH + H+ (R01899, EC 1.1.1.42). Catalysed by isocitrate dehydrogenase: icd (BMASAVP1_A0683). Then: Oxalosuccinate <=> 2-Oxoglutarate + CO2 (R00268, EC 1.1.1.42). Catalysed by isocitrate dehydrogenase: icd. Alternatively: Isocitrate + NADP+ <=> 2-Oxoglutarate + CO2 + NADPH + H+ (R00267, EC 1.1.1.42). Catalysed by isocitrate dehydrogenase: icd.
Step 4: 2-Oxoglutarate + Enzyme N6-(lipoyl)lysine => [Dihydrolipoyllysine-residue succinyltransferase] S-succinyldihydrolipoyllysine. 2-Oxoglutarate + Thiamin diphosphate <=> 3-Carboxy-1-hydroxypropyl-ThPP + CO2 (R00621, EC 1.2.4.2). Catalysed by 2-oxoglutarate dehydrogenase E1 component: sucA (BMASAVP1_A1498). Then: 3-Carboxy-1-hydroxypropyl-ThPP + Enzyme N6-(lipoyl)lysine <=> [Dihydrolipoyllysine-residue succinyltransferase] S-succinyldihydrolipoyllysine + Thiamin diphosphate (R03316, EC 1.2.4.2). Catalysed by 2-oxoglutarate dehydrogenase E1 component: sucA. Alternatively: 2-Oxoglutarate + Enzyme N6-(lipoyl)lysine <=> [Dihydrolipoyllysine-residue succinyltransferase] S-succinyldihydrolipoyllysine + CO2 (R01700, EC 1.2.4.2). Catalysed by 2-oxoglutarate dehydrogenase E1 component: sucA.
Step 5: [Dihydrolipoyllysine-residue succinyltransferase] S-succinyldihydrolipoyllysine => Succinyl-CoA + Enzyme N6-(dihydrolipoyl)lysine. Succinyl-CoA + Enzyme N6-(dihydrolipoyl)lysine <=> CoA + [Dihydrolipoyllysine-residue succinyltransferase] S-succinyldihydrolipoyllysine (R02570, EC 2.3.1.61). Catalysed by 2-oxoglutarate dehydrogenase E2 component (dihydrolipoamide succinyltransferase): sucB (BMASAVP1_A1497).
Step 6: Enzyme N6-(dihydrolipoyl)lysine => Enzyme N6-(lipoyl)lysine. Enzyme N6-(dihydrolipoyl)lysine + NAD+ <=> Enzyme N6-(lipoyl)lysine + NADH + H+ (R07618, EC 1.8.1.4). Catalysed by dihydrolipoyl dehydrogenase: BMASAVP1_1033, BMASAVP1_A1496, lpdA (BMASAVP1_A2228).
Step 7: Succinyl-CoA <=> Succinate. ATP + Succinate + CoA <=> ADP + Orthophosphate + Succinyl-CoA (R00405, EC 6.2.1.5). Catalysed by succinyl-CoA synthetase alpha subunit: sucD (BMASAVP1_A2676); succinyl-CoA synthetase beta subunit: sucC (BMASAVP1_A2675). Alternatively: Succinyl-CoA + Acetate <=> Acetyl-CoA + Succinate (R10343, EC 2.8.3.18). Catalysed by succinyl-CoA:acetate CoA-transferase: BMASAVP1_0753.
Step 8: Succinate <=> Fumarate. Quinone + Succinate <=> Hydroquinone + Fumarate (R02164, EC 1.3.5.1). Catalysed by succinate dehydrogenase flavoprotein subunit: sdhA (BMASAVP1_1623); succinate dehydrogenase iron-sulfur subunit: sdhB-2 (BMASAVP1_1019), sdhB (BMASAVP1_1624); succinate dehydrogenase cytochrome b subunit: sdhC (BMASAVP1_1621); succinate dehydrogenase membrane anchor subunit: sdhD (BMASAVP1_1622).
Step 9: Fumarate <=> (S)-Malate. (S)-Malate <=> Fumarate + H2O (R01082, EC 4.2.1.2). Catalysed by fumarate hydratase, class I: BMASAVP1_0793; fumarate hydratase, class II: fumC (BMASAVP1_A2515).
Step 10: (S)-Malate <=> Oxaloacetate. (S)-Malate + NAD+ <=> Oxaloacetate + NADH + H+ (R00342, EC 1.1.1.37). Catalysed by malate dehydrogenase: mdh (BMASAVP1_1619).

[Methylcitrate cycle (module M00982, complete in this genome)]
Step 1: Oxaloacetate + Propanoyl-CoA <=> 2-Methylcitrate. 2-Methylcitrate + CoA <=> Propanoyl-CoA + Oxaloacetate + H2O (R00931, EC 2.3.3.5). Catalysed by 2-methylcitrate synthase: BMASAVP1_0878.
Step 2: 2-Methylcitrate => 2-Methyl-trans-aconitate. 2-Methylcitrate <=> 2-Methyl-trans-aconitate + H2O (R11263, EC 4.2.1.117). Catalysed by 2-methylcitrate dehydratase (2-methyl-trans-aconitate forming): acnM (BMASAVP1_0877).
Step 3: 2-Methyl-trans-aconitate <=> (Z)-But-2-ene-1,2,3-tricarboxylate (R11264, EC 5.3.3.-). Catalysed by 2-methylaconitate isomerase: BMASAVP1_0876.
  Alternative to steps 2-3: 2-Methylcitrate => (Z)-But-2-ene-1,2,3-tricarboxylate. 2-Methylcitrate <=> (Z)-But-2-ene-1,2,3-tricarboxylate + H2O (R04424, EC 4.2.1.79). Catalysed by 2-methylcitrate dehydratase: BMASAVP1_0970, prpD (BMASAVP1_1616).
Step 4: (Z)-But-2-ene-1,2,3-tricarboxylate <=> (2S,3R)-3-Hydroxybutane-1,2,3-tricarboxylate. (2S,3R)-3-Hydroxybutane-1,2,3-tricarboxylate <=> (Z)-But-2-ene-1,2,3-tricarboxylate + H2O (R04425, EC 4.2.1.99). Catalysed by aconitate hydratase A / 2-methylisocitrate dehydratase: acnA.
Step 5: (2S,3R)-3-Hydroxybutane-1,2,3-tricarboxylate <=> Succinate. (2S,3R)-3-Hydroxybutane-1,2,3-tricarboxylate <=> Pyruvate + Succinate (R00409, EC 4.1.3.30). Catalysed by isocitrate/methylisocitrate lyase: aceA (BMASAVP1_A2088); methylisocitrate lyase: prpB (BMASAVP1_0879).
Step 6: Succinate <=> Fumarate. Reaction R02164 (sdhA, sdhB-2, sdhB, sdhC, sdhD), as in step 8 of module M00009.
Step 7: Fumarate <=> (S)-Malate. Reaction R01082 (BMASAVP1_0793, fumC), as in step 9 of module M00009.
Step 8: (S)-Malate <=> Oxaloacetate. Reaction R00342 (mdh), as in step 10 of module M00009.

[Pentose phosphate pathway, non-oxidative phase, fructose-6P => ribose-5P (module M00007, complete in this genome)]
Step 1: D-Fructose 6-phosphate + D-Glyceraldehyde 3-phosphate <=> D-Erythrose 4-phosphate + D-Xylulose 5-phosphate (R01067, EC 2.2.1.1). Catalysed by transketolase: tkt (BMASAVP1_A0389), BMASAVP1_A2130, BMASAVP1_A2131.
Step 2: D-Erythrose 4-phosphate + D-Fructose 6-phosphate <=> Sedoheptulose 7-phosphate + D-Glyceraldehyde 3-phosphate. Sedoheptulose 7-phosphate + D-Glyceraldehyde 3-phosphate <=> D-Erythrose 4-phosphate + D-Fructose 6-phosphate (R08575, EC 2.2.1.2). Catalysed by transaldolase: tal (BMASAVP1_A1013).
Step 3: Sedoheptulose 7-phosphate + D-Glyceraldehyde 3-phosphate <=> D-Ribose 5-phosphate + D-Xylulose 5-phosphate (R01641, EC 2.2.1.1). Catalysed by transketolase: tkt, BMASAVP1_A2130, BMASAVP1_A2131.
Step 4: D-Xylulose 5-phosphate <=> D-Ribulose 5-phosphate. D-Ribulose 5-phosphate <=> D-Xylulose 5-phosphate (R01529, EC 5.1.3.1). Catalysed by ribulose-phosphate 3-epimerase: rpe (BMASAVP1_0642).
Step 5: D-Ribulose 5-phosphate <=> D-Ribose 5-phosphate. D-Ribose 5-phosphate <=> D-Ribulose 5-phosphate (R01056, EC 5.3.1.6). Catalysed by ribose 5-phosphate isomerase A: rpiA (BMASAVP1_A1743); ribose 5-phosphate isomerase B: rpiB (BMASAVP1_0813).

[Glyoxylate cycle (module M00012, complete in this genome)]
Step 1: Acetyl-CoA + Oxaloacetate <=> Citrate. Reaction R00351 (gltA, BMASAVP1_A0555, BMASAVP1_0878), as in step 1 of module M00009.
Step 2: Citrate => cis-Aconitate. Reaction R01325 (acnA), as in step 2 of module M00009.
Step 3: cis-Aconitate => Isocitrate. Reaction R01900 (acnA), as in step 2 of module M00009.
Step 4: Isocitrate => Glyoxylate. Isocitrate <=> Succinate + Glyoxylate (R00479, EC 4.1.3.1). Catalysed by isocitrate/methylisocitrate lyase: aceA.
Step 5: Acetyl-CoA + Glyoxylate <=> (S)-Malate. (S)-Malate + CoA <=> Acetyl-CoA + H2O + Glyoxylate (R00472, EC 2.3.3.9). Catalysed by malate synthase: aceB (BMASAVP1_A2092).
Step 6: (S)-Malate <=> Oxaloacetate. Reaction R00342 (mdh), as in step 10 of module M00009.

[Entner-Doudoroff pathway, glucose-6P => glyceraldehyde-3P + pyruvate (module M00008, complete in this genome)]
Step 1: beta-D-Glucose 6-phosphate => D-Glucono-1,5-lactone 6-phosphate. beta-D-Glucose 6-phosphate + NADP+ <=> D-Glucono-1,5-lactone 6-phosphate + NADPH + H+ (R02736, EC 1.1.1.363, 1.1.1.49). Catalysed by glucose-6-phosphate 1-dehydrogenase: zwf (BMASAVP1_A0780).
Step 2: D-Glucono-1,5-lactone 6-phosphate => 6-Phospho-D-gluconate. D-Glucono-1,5-lactone 6-phosphate + H2O <=> 6-Phospho-D-gluconate (R02035, EC 3.1.1.31). Catalysed by 6-phosphogluconolactonase: pgl (BMASAVP1_A0779); 6-phosphogluconolactonase: BMASAVP1_A1030.
Step 3: 6-Phospho-D-gluconate => 2-Dehydro-3-deoxy-6-phospho-D-gluconate. 6-Phospho-D-gluconate <=> 2-Dehydro-3-deoxy-6-phospho-D-gluconate + H2O (R02036, EC 4.2.1.12). Catalysed by phosphogluconate dehydratase: edd (BMASAVP1_A0363).
Step 4: 2-Dehydro-3-deoxy-6-phospho-D-gluconate <=> D-Glyceraldehyde 3-phosphate + Pyruvate (R05605, EC 4.1.2.14). Catalysed by 2-dehydro-3-deoxyphosphogluconate aldolase / (4S)-4-hydroxy-2-oxoglutarate aldolase: eda (BMASAVP1_A0362).

[Glycine cleavage system (module M00621, complete in this genome)]
Step 1: Glycine + Lipoylprotein <=> [Protein]-S8-aminomethyldihydrolipoyllysine + CO2 (R03425, EC 1.4.4.2). Catalysed by glycine cleavage system P protein (glycine dehydrogenase): gcvP (BMASAVP1_A3312).
Step 2: [Protein]-S8-aminomethyldihydrolipoyllysine + Tetrahydrofolate <=> Dihydrolipoylprotein + 5,10-Methylenetetrahydrofolate + Ammonia (R04125, EC 2.1.2.10). Catalysed by glycine cleavage system T protein (aminomethyltransferase): gcvT (BMASAVP1_A3309).
Step 3: Dihydrolipoylprotein => Lipoylprotein. Dihydrolipoylprotein + NAD+ <=> Lipoylprotein + NADH + H+ (R03815, EC 1.8.1.4). Catalysed by dihydrolipoyl dehydrogenase: BMASAVP1_1033, BMASAVP1_A1496, lpdA.
Step 4: From the substrate of step 2: Glycine + Tetrahydrofolate => Ammonia + 5,10-Methylenetetrahydrofolate. Glycine + Tetrahydrofolate + NAD+ <=> 5,10-Methylenetetrahydrofolate + Ammonia + CO2 + NADH + H+ (R01221, EC 1.4.1.27). Catalysed by glycine cleavage system P protein (glycine dehydrogenase): gcvP; dihydrolipoyl dehydrogenase: BMASAVP1_1033, BMASAVP1_A1496, lpdA; glycine cleavage system T protein (aminomethyltransferase): gcvT; glycine cleavage system H protein: gcvH (BMASAVP1_A3310).

[Serine biosynthesis, glycerate-3P => serine (module M00020, complete in this genome)]
Step 1: 3-Phospho-D-glycerate => 3-Phosphonooxypyruvate. 3-Phospho-D-glycerate + NAD+ <=> 3-Phosphonooxypyruvate + NADH + H+ (R01513, EC 1.1.1.95). Catalysed by D-3-phosphoglycerate dehydrogenase / 2-oxoglutarate reductase: BMASAVP1_A2813.
Step 2: 3-Phosphonooxypyruvate => O-Phospho-L-serine. O-Phospho-L-serine + 2-Oxoglutarate <=> 3-Phosphonooxypyruvate + L-Glutamate (R04173, EC 2.6.1.52). Catalysed by phosphoserine aminotransferase: serC-2 (BMASAVP1_A2127), serC-1 (BMASAVP1_A2576).
Step 3: O-Phospho-L-serine => L-Serine. O-Phospho-L-serine + H2O <=> L-Serine + Orthophosphate (R00582, EC 3.1.3.3). Catalysed by phosphoserine phosphatase: serB (BMASAVP1_A1802).

[Phosphate acetyltransferase-acetate kinase pathway, acetyl-CoA => acetate (module M00579, complete in this genome)]
Step 1: Acetyl-CoA <=> Acetyl phosphate. Acetyl-CoA + Orthophosphate <=> CoA + Acetyl phosphate (R00230, EC 2.3.1.8). Catalysed by phosphate acetyltransferase: BMASAVP1_1286.
Step 2: Acetyl phosphate <=> Acetate. ATP + Acetate <=> ADP + Acetyl phosphate (R00315, EC 2.7.2.1). Catalysed by acetate kinase: ackA (BMASAVP1_1285).

[Reductive pentose phosphate cycle (Calvin cycle) (module M00165, partly present)]
Step 1: CO2 + D-Ribulose 1,5-bisphosphate => 3-Phospho-D-glycerate. Reaction R00024. No gene is listed for this step.
Step 2: 3-Phospho-D-glycerate <=> 3-Phospho-D-glyceroyl phosphate. Reaction R01512 (pgk), as in step 7 of module M00001.
Step 3: 3-Phospho-D-glyceroyl phosphate <=> D-Glyceraldehyde 3-phosphate. Reaction R01061 (gap), as in step 6 of module M00001.
Step 4: D-Glyceraldehyde 3-phosphate <=> Glycerone phosphate. Reaction R01015 (tpiA), as in step 5 of module M00001.
Step 5: D-Glyceraldehyde 3-phosphate + Glycerone phosphate <=> D-Fructose 1,6-bisphosphate. Reaction R01068 (cbbA), as in step 4 of module M00001.
Step 6: D-Fructose 1,6-bisphosphate => D-Fructose 6-phosphate. D-Fructose 1,6-bisphosphate + H2O <=> D-Fructose 6-phosphate + Orthophosphate (R00762, EC 3.1.3.11). Catalysed by fructose-1,6-bisphosphatase I: fbp (BMASAVP1_A2618).
Step 7: D-Fructose 6-phosphate + D-Glyceraldehyde 3-phosphate <=> D-Erythrose 4-phosphate + D-Xylulose 5-phosphate. Reaction R01067 (tkt, BMASAVP1_A2130, BMASAVP1_A2131), as in step 1 of module M00007.
Step 8: D-Erythrose 4-phosphate + Glycerone phosphate => Sedoheptulose 1,7-bisphosphate. Sedoheptulose 1,7-bisphosphate <=> Glycerone phosphate + D-Erythrose 4-phosphate (R01829, EC 4.1.2.13). Catalysed by fructose-bisphosphate aldolase, class II: cbbA.
Step 9: From the product of step 7: D-Erythrose 4-phosphate + D-Fructose 6-phosphate <=> Sedoheptulose 7-phosphate + D-Glyceraldehyde 3-phosphate. Reaction R08575 (tal), as in step 2 of module M00007.
Step 10: From the product of step 8: Sedoheptulose 1,7-bisphosphate => Sedoheptulose 7-phosphate. Reaction R01845. No gene is listed for this step.
Step 11: Sedoheptulose 7-phosphate + D-Glyceraldehyde 3-phosphate <=> D-Ribose 5-phosphate + D-Xylulose 5-phosphate. Reaction R01641 (tkt, BMASAVP1_A2130, BMASAVP1_A2131), as in step 3 of module M00007.
Step 12: D-Ribose 5-phosphate <=> D-Ribulose 5-phosphate. Reaction R01056 (rpiA, rpiB), as in step 5 of module M00007.
Step 13: From the product of step 11: D-Xylulose 5-phosphate <=> D-Ribulose 5-phosphate. Reaction R01529 (rpe), as in step 4 of module M00007.
Step 14: D-Ribulose 5-phosphate => D-Ribulose 1,5-bisphosphate. Reaction R01523. No gene is listed for this step.

[C4-dicarboxylic acid cycle, NADP - malic enzyme type (module M00172, partly present)]
Step 1: Phosphoenolpyruvate => Oxaloacetate. Orthophosphate + Oxaloacetate <=> H2O + Phosphoenolpyruvate + CO2 (R00345, EC 4.1.1.31). Catalysed by phosphoenolpyruvate carboxylase: ppc (BMASAVP1_A2286).
Step 2: Oxaloacetate <=> (S)-Malate. Reaction R00343. No gene is listed for this step.
Step 3: (S)-Malate <=> Pyruvate + CO2. (S)-Malate + NADP+ <=> Pyruvate + CO2 + NADPH + H+ (R00216, EC 1.1.1.40). Catalysed by malate dehydrogenase (oxaloacetate-decarboxylating)(NADP+): maeB1 (BMASAVP1_A0396), maeB-2 (BMASAVP1_A3123), BMASAVP1_A3533.
Step 4: Pyruvate => Phosphoenolpyruvate. Reaction R00206. No gene is listed for this step.

[Further reactions]
  Acetyl-CoA => Malonyl-CoA. ATP + Acetyl-CoA + HCO3- <=> ADP + Orthophosphate + Malonyl-CoA (R00742, EC 6.4.1.2). Catalysed by acetyl-CoA carboxylase, biotin carboxylase subunit: BMASAVP1_0895, accC (BMASAVP1_A0423); acetyl-CoA carboxylase carboxyl transferase subunit alpha: accA (BMASAVP1_A2157); acetyl-CoA carboxylase carboxyl transferase subunit beta: accD (BMASAVP1_1652); acetyl-CoA carboxylase biotin carboxyl carrier protein: BMASAVP1_0894, accB (BMASAVP1_A0422).
  3-Hydroxypropionyl-CoA => Propenoyl-CoA. 3-Hydroxypropionyl-CoA <=> Propenoyl-CoA + H2O (R03045, EC 4.2.1.17). Catalysed by 3-hydroxyacyl-CoA dehydrogenase / enoyl-CoA hydratase / 3-hydroxybutyryl-CoA epimerase: BMASAVP1_A3485.
  Crotonoyl-CoA <=> (S)-3-Hydroxybutanoyl-CoA. (S)-3-Hydroxybutanoyl-CoA <=> Crotonoyl-CoA + H2O (R03026, EC 4.2.1.17). Catalysed by 3-hydroxyacyl-CoA dehydrogenase / enoyl-CoA hydratase / 3-hydroxybutyryl-CoA epimerase: BMASAVP1_A3485.
  (S)-3-Hydroxybutanoyl-CoA <=> Acetoacetyl-CoA. (S)-3-Hydroxybutanoyl-CoA + NAD+ <=> Acetoacetyl-CoA + NADH + H+ (R01975, EC 1.1.1.35). Catalysed by 3-hydroxyacyl-CoA dehydrogenase / enoyl-CoA hydratase / 3-hydroxybutyryl-CoA epimerase: BMASAVP1_A3485; 3-hydroxyacyl-CoA dehydrogenase: BMASAVP1_A0210, BMASAVP1_A1928, BMASAVP1_A2747.
  Acetoacetyl-CoA <=> Acetyl-CoA. 2 Acetyl-CoA <=> CoA + Acetoacetyl-CoA (R00238, EC 2.3.1.16, 2.3.1.9). Catalysed by acetyl-CoA C-acetyltransferase: bktB (BMASAVP1_A1805), phbA (BMASAVP1_A1810), BMASAVP1_A1926, fadA (BMASAVP1_A3085), BMASAVP1_A3484.
  Pyruvate => Phosphoenolpyruvate. ATP + Pyruvate + H2O <=> AMP + Phosphoenolpyruvate + Orthophosphate (R00199, EC 2.7.9.2). Catalysed by pyruvate, water dikinase: ppsA (BMASAVP1_A2035).
  Acetoacetyl-CoA <=> (R)-3-Hydroxybutanoyl-CoA. (R)-3-Hydroxybutanoyl-CoA + NADP+ <=> Acetoacetyl-CoA + NADPH + H+ (R01977, EC 1.1.1.36). Catalysed by acetoacetyl-CoA reductase: phbB-1 (BMASAVP1_1337), phbB-2 (BMASAVP1_A1809).
  Hydrogen peroxide => Oxygen. 2 Hydrogen peroxide <=> Oxygen + 2 H2O (R00009, EC 1.11.1.6). Catalysed by catalase: katB (BMASAVP1_0190).
  Glycine => L-Serine. 5,10-Methylenetetrahydrofolate + Glycine + H2O <=> Tetrahydrofolate + L-Serine (R00945, EC 2.1.2.1). Catalysed by glycine hydroxymethyltransferase: glyA-2 (BMASAVP1_0710), glyA-1 (BMASAVP1_A0834).
  beta-D-Glucose 6-phosphate => D-Glucono-1,5-lactone 6-phosphate. beta-D-Glucose 6-phosphate + NAD+ <=> D-Glucono-1,5-lactone 6-phosphate + NADH + H+ (R10907, EC 1.1.1.363). Catalysed by glucose-6-phosphate 1-dehydrogenase: zwf.
  Acetate => Acetyl-CoA. ATP + Acetate + CoA <=> AMP + Diphosphate + Acetyl-CoA (R00235, EC 6.2.1.1). Catalysed by acetyl-CoA synthetase: acsA-1 (BMASAVP1_0788), acsA-2 (BMASAVP1_A1317).
  10-Formyltetrahydrofolate => 5,10-Methenyltetrahydrofolate. 5,10-Methenyltetrahydrofolate + H2O <=> 10-Formyltetrahydrofolate + H+ (R01655, EC 3.5.4.9). Catalysed by methylenetetrahydrofolate dehydrogenase (NADP+) / methenyltetrahydrofolate cyclohydrolase: folD (BMASAVP1_A2234).
  5,10-Methenyltetrahydrofolate => 5,10-Methylenetetrahydrofolate. 5,10-Methylenetetrahydrofolate + NADP+ <=> 5,10-Methenyltetrahydrofolate + NADPH (R01220, EC 1.5.1.5). Catalysed by methylenetetrahydrofolate dehydrogenase (NADP+) / methenyltetrahydrofolate cyclohydrolase: folD.
  5,10-Methylenetetrahydrofolate => 5-Methyltetrahydrofolate. 5-Methyltetrahydrofolate + NAD+ <=> 5,10-Methylenetetrahydrofolate + NADH + H+ (R07168, EC 1.5.1.54). Catalysed by methylenetetrahydrofolate reductase (NADH): metF (BMASAVP1_A3415).
  3-Oxopropanoate => Acetyl-CoA. 3-Oxopropanoate + CoA + NAD+ <=> Acetyl-CoA + CO2 + NADH + H+ (R00705, EC 1.2.1.18, 1.2.1.27). Catalysed by malonate-semialdehyde dehydrogenase (acetylating) / methylmalonate-semialdehyde dehydrogenase: mmsA-2 (BMASAVP1_0493), mmsA (BMASAVP1_A3379).
  3-Oxopropanoate => Acetyl-CoA. 3-Oxopropanoate + CoA + NADP+ <=> Acetyl-CoA + CO2 + NADPH + H+ (R00706, EC 1.2.1.18). Catalysed by malonate-semialdehyde dehydrogenase (acetylating) / methylmalonate-semialdehyde dehydrogenase: mmsA-2, mmsA.
  2-Dehydro-3-deoxy-D-gluconate => 2-Dehydro-3-deoxy-6-phospho-D-gluconate. ATP + 2-Dehydro-3-deoxy-D-gluconate <=> ADP + 2-Dehydro-3-deoxy-6-phospho-D-gluconate (R01541, EC 2.7.1.45). Catalysed by 2-dehydro-3-deoxygluconokinase: BMASAVP1_A1806.
  L-Serine => O-Acetyl-L-serine. L-Serine + Acetyl-CoA <=> O-Acetyl-L-serine + CoA (R00586, EC 2.3.1.30). Catalysed by serine O-acetyltransferase: BMASAVP1_0451, BMASAVP1_1194, cysE (BMASAVP1_A2165).
  D-Ribose 5-phosphate <=> 5-Phospho-alpha-D-ribose 1-diphosphate. ATP + D-Ribose 5-phosphate <=> AMP + 5-Phospho-alpha-D-ribose 1-diphosphate (R01049, EC 2.7.6.1). Catalysed by ribose-phosphate pyrophosphokinase: prsA (BMASAVP1_A0088).
  2-Oxoglutarate <=> L-Glutamate. L-Glutamate + NADP+ + H2O <=> 2-Oxoglutarate + Ammonia + NADPH + H+ (R00248, EC 1.4.1.3). Catalysed by glutamate dehydrogenase (NAD(P)+): gdhA (BMASAVP1_A0353).
  Pyruvate => Acetyl-CoA. Pyruvate + CoA + NAD+ <=> Acetyl-CoA + CO2 + NADH + H+ (R00209, EC 1.2.1.104). Catalysed by pyruvate dehydrogenase E1 component: BMASAVP1_1634, aceE (BMASAVP1_A2230); dihydrolipoyl dehydrogenase: BMASAVP1_1033, BMASAVP1_A1496, lpdA; pyruvate dehydrogenase E2 component (dihydrolipoyllysine-residue acetyltransferase): aceF (BMASAVP1_A2229).
  Succinate semialdehyde <=> 4-Hydroxybutanoic acid. 4-Hydroxybutanoic acid + NAD+ <=> Succinate semialdehyde + NADH + H+ (R01644, EC 1.1.1.61). Catalysed by 4-hydroxybutyrate dehydrogenase: BMASAVP1_A1435.
  Crotonoyl-CoA => Butanoyl-CoA. Butanoyl-CoA + NAD+ <=> Crotonoyl-CoA + NADH + H+ (R01171, EC 1.3.1.44). Catalysed by enoyl-[acyl-carrier protein] reductase / trans-2-enoyl-CoA reductase (NAD+): BMASAVP1_A1410.
  2-Oxoglutarate => Succinyl-CoA. 2-Oxoglutarate + CoA + NAD+ <=> Succinyl-CoA + CO2 + NADH + H+ (R08549, EC 1.2.1.105). Catalysed by 2-oxoglutarate dehydrogenase E1 component: sucA; dihydrolipoyl dehydrogenase: BMASAVP1_1033, BMASAVP1_A1496, lpdA; 2-oxoglutarate dehydrogenase E2 component (dihydrolipoamide succinyltransferase): sucB.
  alpha-D-Glucose 6-phosphate <=> beta-D-Fructose 6-phosphate (R02740, EC 5.3.1.9). Catalysed by glucose-6-phosphate isomerase: pgi.
  L-Serine => Ammonia + Pyruvate. L-Serine <=> Pyruvate + Ammonia (R00220, EC 4.3.1.17, 4.3.1.19). Catalysed by L-serine dehydratase: sdaA (BMASAVP1_A3314); threonine dehydratase: tdcB (BMASAVP1_A1991), ilvA (BMASAVP1_A2766).
  Ammonia => Carbamoyl phosphate. ATP + Ammonia + HCO3- <=> ADP + Carbamoyl phosphate + H2O (R00150, EC 2.7.2.2). Catalysed by carbamate kinase: arcC (BMASAVP1_A1587).
  Formate => CO2. Formate + NAD+ <=> H+ + CO2 + NADH (R00519, EC 1.17.1.9). Catalysed by formate dehydrogenase major subunit: BMASAVP1_1690, BMASAVP1_1691, BMASAVP1_1692, fdhF (BMASAVP1_A2595); formate dehydrogenase iron-sulfur subunit: fdoH (BMASAVP1_1693), BMASAVP1_A2594; formate dehydrogenase subunit delta: BMASAVP1_A2596; formate dehydrogenase subunit gamma: fdoI (BMASAVP1_1694), BMASAVP1_A2593.
  D-Gluconic acid => 6-Phospho-D-gluconate. ATP + D-Gluconic acid <=> ADP + 6-Phospho-D-gluconate (R01737, EC 2.7.1.12). Catalysed by gluconokinase: gntK (BMASAVP1_A0359).
  Formaldehyde => Formate. S-Formylglutathione + H2O <=> Formate + Glutathione (R00527, EC 3.1.2.12). Catalysed by S-formylglutathione hydrolase: BMASAVP1_A0623.
  Formaldehyde => Formate. Formaldehyde + NAD+ + H2O <=> Formate + NADH + H+ (R00604, EC 1.2.1.46). Catalysed by glutathione-independent formaldehyde dehydrogenase: fdhA (BMASAVP1_0712).
  Formaldehyde => Formate. S-(Hydroxymethyl)glutathione + NAD+ <=> S-Formylglutathione + NADH + H+ (R06983, EC 1.1.1.284). Catalysed by S-(hydroxymethyl)glutathione dehydrogenase / alcohol dehydrogenase: BMASAVP1_A0622.
  D-Glucono-1,5-lactone => D-Gluconic acid. D-Glucono-1,5-lactone + H2O <=> D-Gluconic acid (R01519, EC 3.1.1.17). Catalysed by gluconolactonase: BMASAVP1_1190.

[Modules complete in this genome]
  Serine biosynthesis, glycerate-3P => serine (M00020)
  Citrate cycle, first carbon oxidation, oxaloacetate => 2-oxoglutarate (M00010)
  Citrate cycle, second carbon oxidation, 2-oxoglutarate => oxaloacetate (M00011)
  Glyoxylate cycle (M00012)
  Glycolysis, core module involving three-carbon compounds (M00002)
  PRPP biosynthesis, ribose-5P => PRPP (M00005)
  Glycolysis (Embden-Meyerhof pathway), glucose => pyruvate (M00001)
  Pentose phosphate pathway, non-oxidative phase, fructose-6P => ribose-5P (M00007)
  Entner-Doudoroff pathway, glucose-6P => glyceraldehyde-3P + pyruvate (M00008)
  Citrate cycle (TCA cycle, Krebs cycle) (M00009)
  Glycine cleavage system (M00621)
  Phosphate acetyltransferase-acetate kinase pathway, acetyl-CoA => acetate (M00579)
  CAM (Crassulacean acid metabolism), dark (M00168)
  Pyruvate oxidation, pyruvate => acetyl-CoA (M00307)
  Methylcitrate cycle (M00982)
